Cardiolipin Biosynthesis CL(14:0/14:1(9Z)/16:1(9Z)/16:1(9Z)) (PW008578)

Organism: Saccharomyces cerevisiae S288C
Source: YMDB

Proteins
Probable 1-acyl-sn-glycerol-3-phosphate acyltransferase (SLC1, YDL052C, P33333); Glycerol-3-phosphate O-acyltransferase 1 (GPT1, YBL011W, P32784); Glycerol-3-phosphate O-acyltransferase 2 (GPT2, YKR067W, P36148); Lysophospholipid acyltransferase (ALE1, YOR175C, Q08548); CDP-diacylglycerol--glycerol-3-phosphate 3-phosphatidyltransferase (PGS1, YCL004W, P25578); Phosphatidate cytidylyltransferase (CDS1, YBR029C, P38221); Cardiolipin synthase (CRD1, YDL142C, Q07560); Lipase 5 (TGL5, YOR081C, Q12043); Lipase 4 (TGL4, YKR089C, P36165); Phosphatidylglycerophosphatase GEP4, mitochondrial (GEP4, YHR100C, P38812); Taz1p (N1NWI7); Cld1p (N1P9W4); Mitochondrial distribution and morphology protein 35 (MDM35, YKL053C-A, O60200); Mitochondrial distribution and morphology protein 10 (MDM10, YAL010C, P18409); Maintenance of mitochondrial morphology protein 1 (MMM1, YLL006W, P41800); Mitochondrial distribution and morphology protein 34 (MDM34, YGL219C, P53083); Phosphatidate cytidylyltransferase, mitochondrial (TAM41, YGR046W, P53230); Protein UPS1, mitochondrial (UPS1, YLR193C, Q05776); Lysophosphatidic acid:oleoyl-CoA acyltransferase 1 (LOA1, YPR139C, Q06508); Mitochondrial distribution and morphology protein 12 (MDM12, YOL009C, Q92328)

Metabolites
Coenzyme A; Glycerol 3-phosphate; Pyrophosphate; LPA(16:0/0:0); Cytidine triphosphate; Palmityl-CoA; Dihydroxyacetone phosphate; Cytidine monophosphate; NADPH; NADP; hexadec-2-enoyl-CoA; palmitoyl-CoA; hydron; water; phosphate; PA(16:0/16:1(9Z)); CL(14:0/14:1(9Z)/16:1(9Z)/16:1(9Z)); 1-MLCL(0:0/14:0/14:1(9Z)/16:1(9Z)); 2-MLCL(14:0/14:1(9Z)/16:1(9Z)/0:0); CDP-DG(14:0/14:1(9Z)); CDP-DG(16:1(9Z)/16:1(9Z)); PA(14:0/14:1(9Z)); PGP(16:0/16:0); PG(16:0/16:0); Glycerone phosphate

Reactions of these enzymes among the pathway's metabolites
1. PA(14:0/14:1(9Z)) + Hydrogen Ion + Cytidine triphosphate => Pyrophosphate + CDP-DG(14:0/14:1(9Z)); enzyme: Phosphatidate cytidylyltransferase (CDS1), Phosphatidate cytidylyltransferase, mitochondrial (TAM41)
2. CDP-DG(14:0/14:1(9Z)) + Glycerol 3-phosphate => PGP(16:0/16:0) + Hydrogen Ion + Cytidine monophosphate; enzyme: CDP-diacylglycerol--glycerol-3-phosphate 3-phosphatidyltransferase (PGS1)
3. PGP(16:0/16:0) + water => phosphate + PG(16:0/16:0); enzyme: Phosphatidylglycerophosphatase GEP4, mitochondrial (GEP4)
4. PG(16:0/16:0) + CDP-DG(16:1(9Z)/16:1(9Z)) => Cytidine monophosphate + Hydrogen Ion + CL(14:0/14:1(9Z)/16:1(9Z)/16:1(9Z)); enzyme: Cardiolipin synthase (CRD1)
5. CL(14:0/14:1(9Z)/16:1(9Z)/16:1(9Z)) => 1-MLCL(0:0/14:0/14:1(9Z)/16:1(9Z)); enzyme: Cld1p (N1P9W4)
6. 2-MLCL(14:0/14:1(9Z)/16:1(9Z)/0:0) => CL(14:0/14:1(9Z)/16:1(9Z)/16:1(9Z)); enzyme: Taz1p (N1NWI7)